One subsystem of Path2Models BMID000000141234, a genome-scale metabolic model of Thermoanaerobacter tengcongensis (strain DSM 15242 / JCM 11007 / NBRC 100824 / MB4): 17 reactions and 13 genes.
The model assigns no subsystems; reactions are grouped by the KEGG pathway of their KEGG reaction, so a group may be only a fragment of its pathway. Arrows are two-way because the pipeline did not curate directions.

1. Fe(II):oxygen oxidoreductase, EC 1.16.3.1
   4 H(+) + 4 Fe(2+) + dioxygen <-> 4 Fe(3+) + 2 H2O  (intracellular)
   Genes: TTE0959

2. ATP:cob(I)yrinic acid-a,c-diamide Cobeta-adenosyltransferase, EC 2.5.1.17
   H(+) + ATP + Cob(I)yrinate a,c diamide <-> adenosylcob(III)yrinate a,c-diamide + triphosphate(4-)  (intracellular)
   Genes: TTE0370 or TTE0526

3. R05225, EC 6.3.5.10
   4 H(+) + 4 ADP + adenosylcobyrate + 4 L-glutamate + 4 phosphate <-> adenosylcob(III)yrinate a,c-diamide + 4 H2O + 4 ATP + 4 L-glutamine zwitterion  (intracellular)
   Genes: TTE0376

4. R05224, EC 6.3.5.9
   2 H2O + 2 ATP + 2 L-glutamine zwitterion + hydrogenobyrinate <-> 2 H(+) + 2 ADP + 2 L-glutamate + 2 phosphate + hydrogenobyrinate a,c-diamide  (intracellular)
   Genes: TTE0375

5. L-glutamate:tRNA(Glu) ligase (AMP-forming), EC 6.1.1.17, 6.1.1.24
   ATP + L-glutamate + tRNA(Glu) <-> diphosphate(3-) + AMP + L-glutamyl-tRNA(Glu)  (intracellular)
   Genes: TTE0929 or TTE2317

6. R05222, EC 2.7.7.62
   H(+) + GTP + adenosylcobinamide phosphate(1-) <-> diphosphate(3-) + adenosylcobinamide-GDP  (intracellular)
   Genes: TTE0381

7. R05223, EC 2.7.8.26
   H(+) + GMP(3-) + adenosylcobalamin <-> adenosylcobinamide-GDP + alpha-ribazole  (intracellular)
   Genes: TTE0382

8. cobyrinate:L-glutamine amido-ligase (ADP-forming), EC 6.3.5.11
   2 H(+) + 2 ADP + 2 L-glutamate + 2 phosphate + cob(II)yrinic acid a,c diamide(4-) <-> cob(II)yrinate(6-) + 2 H2O + 2 ATP + 2 L-glutamine zwitterion  (intracellular)
   Genes: TTE0375

9. ATP:cobinamide Cobeta-adenosyltransferase, EC 2.5.1.17
   H(+) + cob(I)inamide + ATP <-> triphosphate(4-) + adenosylcobinamide  (intracellular)
   Genes: TTE0370 or TTE0526

10. R05221, EC 2.7.1.156
   H(+) + ADP + adenosylcobinamide phosphate(1-) <-> ATP + adenosylcobinamide  (intracellular)
   Genes: TTE0381 or MetaCyc_GJEB_686_MONOMER

11. R06558, EC 2.7.1.156
   H(+) + GTP + adenosylcobinamide <-> H(+) + GDP(2-) + adenosylcobinamide phosphate(1-)  (intracellular)
   Genes: TTE0381

12. adenosylcobyric acid:(R)-1-aminopropan-2-yl phosphate ligase, EC 6.3.1.10
   H(+) + ADP + adenosylcobinamide phosphate(1-) + phosphate <-> (R)-1-ammoniopropan-2-yl phosphate(1-) + ATP + adenosylcobyrate  (intracellular)
   Genes: TTE0377

13. adenosylcobyric acid:(R)-1-aminopropan-2-ol ligase (ADP-forming), EC 6.3.1.10
   H(+) + adenosylcobinamide + ADP + phosphate <-> (2R)-2-hydroxypropylammonium + ATP + adenosylcobyrate  (intracellular)
   Genes: TTE0377

14. adenosylcobinamide amidohydrolase, EC 3.5.1.90
   H2O + adenosylcobinamide <-> (2R)-2-hydroxypropylammonium + adenosylcobyrate  (intracellular)
   Genes: TTE0377

15. L-threonine-O-3-phosphate carboxy-lyase, EC 4.1.1.81
   H(+) + O-phosphonato-L-threonine(2-) <-> CO(2) + (R)-1-ammoniopropan-2-yl phosphate(1-)  (intracellular)
   Genes: TTE0380

16. coproporphyrinogen-III:S-adenosyl-L-methionine oxidoreductase(decarboxylating), EC 1.3.99.22
   2 CO(2) + 2 5'-deoxyadenosine + protoporphyrinogen(2-) + 2 L-methionine zwitterion <-> 2 S-adenosyl-L-methionine + coproporphyrinogen III(4-)  (intracellular)
   Genes: TTE0952

17. Coproporphyrinogen:oxygen oxidoreductase(decarboxylating), EC 1.3.3.3
   2 H(+) + dioxygen + coproporphyrinogen III(4-) <-> 2 CO(2) + 2 H2O + protoporphyrinogen(2-)  (intracellular)
   Genes: TTE0952

Subsystem: Porphyrin and chlorophyll metabolism